Valine, leucine, and isoleucine metabolism in an organism or community that the file does not name
Subsystem of SsalmonicidaATCC50377 (maureencarey/paradigm), a genome-scale metabolic model of an organism or community that the file does not name. It holds 9 reactions and 5 genes.
The model file names no subsystems; reactions are grouped by the subsystem or pathway that their identifiers have in BiGG, VMH, KEGG or MetaCyc, so a group may be only a fragment of its pathway.

reaction | equation | compartment | EC | gene rule | PMID
L-threonine deaminase | L-Threonine => 2-Oxobutanoate + Ammonium | cytosol | 4.3.1.19 | SS50377_13052-t26_1-p1 or SS50377_14304-t26_1-p1 | -
2-aceto-2-hydroxybutanoate synthase | 2-Oxobutanoate + H+ + Pyruvate => (S)-2-Aceto-2-hydroxybutanoate + CO2 | cytosol | 2.2.1.6 | - | -
Ketol-acid reductoisomerase (2-Acetolactate) | (S)-2-Aceto-2-hydroxybutanoate + H+ + Nicotinamide adenine dinucleotide phosphate - reduced => (R)-2,3-Dihydroxy-3-methylpentanoate + Nicotinamide adenine dinucleotide phosphate | cytosol | 1.1.1.86 | - | -
Dihydroxy-acid dehydratase (2,3-dihydroxy-3-methylpentanoate) | (R)-2,3-Dihydroxy-3-methylpentanoate => (S)-3-Methyl-2-oxopentanoate + H2O | cytosol | 4.2.1.9 | - | -
2-Oxo-4-methyl-3-carboxypentanoate decarboxylation | 3-Carboxy-4-methyl-2-oxopentanoate + H+ => 4-Methyl-2-oxopentanoate + CO2 | cytosol | 1.1.1.85 | SS50377_19068-t26_1-p1 (can also be spontaneous) | -
Leucine transaminase (irreversible) | 4-Methyl-2-oxopentanoate + L-Glutamate => 2-Oxoglutarate + L-Leucine | cytosol | 2.6.1.6, 2.6.1.42, 2.6.1.67 | SS50377_16236-t26_1-p1 or SS50377_17247-t26_1-p1 | -
Isoleucine transaminase | 2-Oxoglutarate + L-Isoleucine => (S)-3-Methyl-2-oxopentanoate + L-Glutamate | cytosol | 2.6.1.42 | SS50377_19068-t26_1-p1 | -
Valine transaminase | 2-Oxoglutarate + L-Valine => 3-Methyl-2-oxobutanoate + L-Glutamate | cytosol | 2.6.1.6, 2.6.1.42 | SS50377_19068-t26_1-p1 | -
Leucine transaminase | 2-Oxoglutarate + L-Leucine => 4-Methyl-2-oxopentanoate + L-Glutamate | cytosol | 2.6.1.6, 2.6.1.42, 2.6.1.67 | SS50377_19068-t26_1-p1 | -